A KEGG organism pathway
Organism: Bacillus thuringiensis serovar thuringiensis IS5056 (Prokaryotes > Bacteria > Bacilli > Bacillus)
Derived from the reference map by orthology, which does not show that the pathway is active here.
Only part of this genome's gene assignments is listed here.

## Reactions
- 1-Hydroxymethylnaphthalene => 1-Naphthaldehyde. 1-Hydroxymethylnaphthalene + NAD+ <=> 1-Naphthaldehyde + NADH + H+ (R06917, EC 1.1.1.1). Catalysed by acetaldehyde dehydrogenase / alcohol dehydrogenase: Alcohol dehydrogenase (H175_ch4457); alcohol dehydrogenase, propanol-preferring: H175_ch2218.
- (2-Naphthyl)methanol => 2-Naphthaldehyde. (2-Naphthyl)methanol + NAD+ <=> 2-Naphthaldehyde + NADH + H+ (R06927, EC 1.1.1.1). Catalysed by acetaldehyde dehydrogenase / alcohol dehydrogenase: Alcohol dehydrogenase; alcohol dehydrogenase, propanol-preferring: H175_ch2218.

The pathway described above: Naphthalene degradation - Bacillus thuringiensis serovar thuringiensis IS5056
KEGG pathway btht00626
Class: Metabolism > Xenobiotics biodegradation and metabolism
